698950.3 (emmamglass/bacterialvaginosis_interactions): Fructose and mannose metabolism
Organism: Gardnerella vaginalis 284V
8 reactions and 8 genes.
The model file names no subsystems; reactions are grouped by the subsystem or pathway that their identifiers have in BiGG, VMH, KEGG or MetaCyc, so a group may be only a fragment of its pathway.
The model names genes by KEGG entries, such as gvg:HMPREF0421_20695. These are probably homologs, not this organism's own genes.

- L-Fuconate -> 2-Dehydro-3-deoxy-L-fuconate + H2O in the cytosol. L-Fuconate hydro-lyase (EC 4.2.1.68), encoded by gvg:HMPREF0421_20695.
- D-fructose-1-phosphate <-> D-Glyceraldehyde + Glycerone-phosphate in the cytosol. D-Fructose 1-phosphate D-glyceraldehyde-3-phosphate-lyase (EC 4.1.2.13), encoded by gvh:HMPREF9231_1338.
- L-Fuculose1-phosphate <-> L-Lactaldehyde + Glycerone-phosphate in the cytosol. L-Fuculose-1-Phosphate Lactaldehyde-Lyase (EC 4.1.2.17), encoded by rpne:NCTC8284_00979.
- ALPHA-D-GLUCOSE <-> D-Fructose in the cytosol. alpha-D-Glucose aldose-ketose-isomerase (EC 5.3.1.5), encoded by bad:BAD_0422.
- ATP + D-Fructose <-> ADP + H+ + 6-O-phosphonato-beta-D-fructofuranose in the cytosol. ATP:D-fructose 6-phosphotransferase (EC 2.7.1.1, 2.7.1.4), encoded by gvh:HMPREF9231_0350.
- L-Fucose + NAD <-> L-Fucono-1,5-lactone + NADH + H+ in the cytosol. L-fucose:NAD+ 1-oxidoreductase (EC 1.1.1.122), encoded by gvg:HMPREF0421_20694.
- D-Mannose1-phosphate <-> D-mannose-6-phosphate in the cytosol. D-Mannose 6-phosphate 1,6-phosphomutase (EC 5.4.2.8), encoded by hea:HL652_03140.
- GTP + D-Mannose1-phosphate -> GDP-mannose + PPi in the cytosol. Mannose-1-Phosphate Guanylyltransferase (EC 2.7.7.13), encoded by ful:C4N20_04100.

Genes: gvh:HMPREF9231_0350, gvg:HMPREF0421_20695, gvh:HMPREF9231_1338, rpne:NCTC8284_00979, bad:BAD_0422, gvg:HMPREF0421_20694, hea:HL652_03140, ful:C4N20_04100